2-Acyl-sn-glycero-3-phosphoglycerol (n-C12:0) metabolism (SMP0695282)

Organism: Oxalobacter formigenes OXCC13
Category: Metabolite Pathway / Metabolic
Propagated by homology from SMP0653530

Summary
The metabolism of 1-Acyl-sn-glycero-3-phosphoethanolamine compounds represents a tightly coordinated sequence of biosynthetic and degradative processes that connect lipid metabolism with central carbon pathways such as glycolysis. The pathway typically begins with the formation of glycerol 3-phosphate, generated through the NADPH-dependent reduction of dihydroxyacetone phosphate (DHAP) by glycerol-3-phosphate dehydrogenase, linking the lipid pathway to glycolytic intermediates. This glycerol 3-phosphate then serves as a foundational scaffold for phospholipid biosynthesis. In the first acylation step, glycerol-3-phosphate acyltransferase transfers an acyl group from a corresponding acyl-CoA (such as lauroyl-, myristoyl-, or palmitoyl-CoA) to the sn-1 position, producing a lysophosphatidic acid (LysoPA) species. A second acyl chain, typically unsaturated, is added at the sn-2 position by 1-acylglycerol-3-phosphate O-acyltransferase, forming a fully acylated phosphatidic acid (PA). This PA is then activated by CDP-diglyceride synthetase using cytidine triphosphate (CTP) to yield CDP-diacylglycerol (CDP-DG), a key intermediate in the biosynthesis of phospholipids. Through the action of phosphatidylserine synthase, L-serine is incorporated to form phosphatidylserine (PS), which is subsequently decarboxylated by phosphatidylserine decarboxylase to produce phosphatidylethanolamine (PE). This PE can then undergo N-acylation of its ethanolamine headgroup, catalyzed by phospholipase A1, which transfers an additional acyl group (often saturated) from an acyl-CoA to form 1-Acyl-sn-glycero-3-phosphoethanolamine (N-acyl-PE). At this point, the N-acyl-PE molecule may function as a membrane-associated signaling or structural lipid. However, it can also be routed back into central metabolism. Glycerophosphoryl diester phosphodiesterase hydrolyzes the compound to yield 1-acyl-sn-glycerol 3-phosphate, ethanolamine, and a proton. The liberated ethanolamine is further catabolized by ethanolamine ammonia-lyase, which converts it into acetaldehyde and ammonia. Acetaldehyde is then oxidized by acetaldehyde dehydrogenase in the presence of NAD⁺ and Coenzyme A to form acetyl-CoA, a core metabolic intermediate that feeds directly into the TCA cycle or glycolysis via the acetyl-CoA.